# Fatty acid degradation - Bradyrhizobium sp. I71
KEGG pathway brai00071
Organism: Bradyrhizobium sp. I71 (Prokaryotes > Bacteria > Alphaproteobacteria > Bradyrhizobium)
The steps and any description are KEGG's general ones. This genome's genes are matched to them by orthology.
Only part of this genome's gene assignments is listed here.
Class: Metabolism > Lipid metabolism

## Reactions
Palmitoyl-CoA => trans-Hexadec-2-enoyl-CoA. Palmitoyl-CoA + FAD <=> trans-Hexadec-2-enoyl-CoA + FADH2 (R01279, EC 1.3.8.7). Catalysed by acyl-CoA dehydrogenase: FJV43_15140, FJV43_15260, FJV43_28320.
Tetradecanoyl-CoA => trans-Tetradec-2-enoyl-CoA. Tetradecanoyl-CoA + FAD <=> trans-Tetradec-2-enoyl-CoA + FADH2 (R03990, EC 1.3.8.7). Catalysed by acyl-CoA dehydrogenase: FJV43_15140, FJV43_15260, FJV43_28320.
Lauroyl-CoA => 2-trans-Dodecenoyl-CoA. Lauroyl-CoA + FAD <=> 2-trans-Dodecenoyl-CoA + FADH2 (R03857, EC 1.3.8.7). Catalysed by acyl-CoA dehydrogenase: FJV43_15140, FJV43_15260, FJV43_28320.
Decanoyl-CoA => trans-Dec-2-enoyl-CoA. Decanoyl-CoA + FAD <=> trans-Dec-2-enoyl-CoA + FADH2 (R04754, EC 1.3.8.7). Catalysed by acyl-CoA dehydrogenase: FJV43_15140, FJV43_15260, FJV43_28320.
Octanoyl-CoA => trans-Oct-2-enoyl-CoA. Octanoyl-CoA + FAD <=> trans-Oct-2-enoyl-CoA + FADH2 (R03777, EC 1.3.8.7). Catalysed by acyl-CoA dehydrogenase: FJV43_15140, FJV43_15260, FJV43_28320.
Hexanoyl-CoA => trans-Hex-2-enoyl-CoA. Hexanoyl-CoA + FAD <=> trans-Hex-2-enoyl-CoA + FADH2 (R04751, EC 1.3.8.7). Catalysed by acyl-CoA dehydrogenase: FJV43_15140, FJV43_15260, FJV43_28320.
Butanoyl-CoA => Crotonoyl-CoA. Butanoyl-CoA + FAD <=> FADH2 + Crotonoyl-CoA (R01175, EC 1.3.8.7). Catalysed by acyl-CoA dehydrogenase: FJV43_15140, FJV43_15260, FJV43_28320.
Hexadecanoic acid <=> Palmitoyl-CoA. ATP + Hexadecanoic acid + CoA <=> AMP + Palmitoyl-CoA + Diphosphate (R01280, EC 6.2.1.3). Catalysed by long-chain-fatty-acid---CoA ligase: FJV43_15075, FJV43_31835.
Primary alcohol <=> Aldehyde. Primary alcohol + NAD+ <=> Aldehyde + NADH + H+ (R00623, EC 1.1.1.1). Catalysed by alcohol dehydrogenase, propanol-preferring: adhP (FJV43_04350), FJV43_27295.

## Modules complete in this genome
beta-Oxidation, acyl-CoA synthesis (M00086)
beta-Oxidation (M00087)
